Pathway: Metabolic pathways - Aspergillus fischeri (part 5 of 10)
KEGG pathway nfi01100
Organism: Aspergillus fischeri (Eukaryotes > Fungi > Ascomycetes > Eurotiomycetes)
Derived from the reference map by orthology, which does not show that the pathway is active here.

NAD biosynthesis, tryptophan => quinolinate => NAD (module M00912, partly present)
Step 5: 3-Hydroxyanthranilate <=> 2-Amino-3-carboxymuconate semialdehyde. 3-Hydroxyanthranilate + Oxygen <=> 2-Amino-3-carboxymuconate semialdehyde (R02665, EC 1.13.11.6). Catalysed by 3-hydroxyanthranilate 3,4-dioxygenase: NFIA_092850, NFIA_097440.
Step 6: 2-Amino-3-carboxymuconate semialdehyde <=> Quinolinate. Quinolinate + H2O <=> 2-Amino-3-carboxymuconate semialdehyde (R04293). Non-enzymatic.
Step 7: Quinolinate <=> Nicotinate D-ribonucleotide. Nicotinate D-ribonucleotide + Diphosphate + CO2 <=> Quinolinate + 5-Phospho-alpha-D-ribose 1-diphosphate (R03348, EC 2.4.2.19). Catalysed by nicotinate-nucleotide pyrophosphorylase (carboxylating): NFIA_071480.
Step 8: Nicotinate D-ribonucleotide <=> Deamino-NAD+. ATP + Nicotinate D-ribonucleotide <=> Diphosphate + Deamino-NAD+ (R03005, EC 2.7.7.1, 2.7.7.18). Catalysed by nicotinamide mononucleotide adenylyltransferase: NFIA_054520; nicotinamide-nucleotide adenylyltransferase: NFIA_108910.
Step 9: Deamino-NAD+ <=> NAD+. ATP + Deamino-NAD+ + L-Glutamine + H2O <=> AMP + Diphosphate + NAD+ + L-Glutamate (R00257, EC 6.3.5.1). Catalysed by NAD+ synthase (glutamine-hydrolysing): NFIA_038760.

Tryptophan metabolism, tryptophan => kynurenine => 2-aminomuconate (module M00038, partly present)
Step 1: L-Tryptophan <=> L-Formylkynurenine. Reaction R00678 (NFIA_063050, NFIA_106220, NFIA_114740), as in step 1 of module M00912.
Step 2: L-Formylkynurenine <=> L-Kynurenine. Reaction R01959. No gene is listed for this step.
Step 3: L-Kynurenine <=> 3-Hydroxy-L-kynurenine. Reaction R01960 (NFIA_053020), as in step 3 of module M00912.
Step 4: 3-Hydroxy-L-kynurenine <=> 3-Hydroxyanthranilate. Reaction R02668 (NFIA_085760, NFIA_106210), as in step 4 of module M00912.
Step 5: 3-Hydroxyanthranilate <=> 2-Amino-3-carboxymuconate semialdehyde. Reaction R02665 (NFIA_092850, NFIA_097440), as in step 5 of module M00912.
Step 6: 2-Amino-3-carboxymuconate semialdehyde <=> 2-Aminomuconate semialdehyde. 2-Amino-3-carboxymuconate semialdehyde <=> 2-Aminomuconate semialdehyde + CO2 (R04323, EC 4.1.1.45). Catalysed by aminocarboxymuconate-semialdehyde decarboxylase: NFIA_092840.
Step 7: 2-Aminomuconate semialdehyde <=> 2-Aminomuconate. 2-Aminomuconate semialdehyde + NAD+ + H2O <=> 2-Aminomuconate + H+ + NADH (R03889, EC 1.2.1.32). Catalysed by aminomuconate-semialdehyde dehydrogenase: NFIA_092860.

Purine degradation, xanthine => urea (module M00546, partly present)
Step 1: Xanthine <=> Urate. Reaction R02103 (NFIA_094210, NFIA_105140), as in step 7 of module M00958. Alternatively: Reaction R02107 (NFIA_094210, NFIA_105140), as in step 7 of module M00958.
Step 2: Urate <=> 5-Hydroxyisourate. Urate + Oxygen + H2O <=> 5-Hydroxyisourate + Hydrogen peroxide (R02106, EC 1.7.3.3). Catalysed by urate oxidase: NFIA_085890.
Step 3: 5-Hydroxyisourate <=> 5-Hydroxy-2-oxo-4-ureido-2,5-dihydro-1H-imidazole-5-carboxylate. 5-Hydroxyisourate + H2O <=> 5-Hydroxy-2-oxo-4-ureido-2,5-dihydro-1H-imidazole-5-carboxylate (R06601, EC 3.5.2.17). Catalysed by 5-hydroxyisourate hydrolase: NFIA_065960.
Step 4: 5-Hydroxy-2-oxo-4-ureido-2,5-dihydro-1H-imidazole-5-carboxylate <=> (S)-Allantoin. Reaction R06604. No gene is listed for this step.
Step 5: (S)-Allantoin <=> Allantoate. (S)-Allantoin + H2O <=> Allantoate (R02425, EC 3.5.2.5). Catalysed by allantoinase: NFIA_034620.
Step 6: Allantoate <=> Urea. Allantoate + H2O <=> (S)-Ureidoglycolate + Urea (R02422, EC 3.5.3.4). Catalysed by allantoicase: NFIA_064750.

Siroheme biosynthesis, glutamyl-tRNA => siroheme (module M00846, partly present)
Step 1: L-Glutamyl-tRNA(Glu) <=> (S)-4-Amino-5-oxopentanoate. Reaction R04109. No gene is listed for this step.
Step 2: (S)-4-Amino-5-oxopentanoate <=> 5-Aminolevulinate. Reaction R02272. No gene is listed for this step.
Step 3: 5-Aminolevulinate <=> Porphobilinogen. Reaction R00036 (NFIA_016960), as in step 2 of module M00868.
Step 4: Porphobilinogen <=> Hydroxymethylbilane. Reaction R00084 (NFIA_064210, NFIA_075520, NFIA_083770), as in step 3 of module M00868.
Step 5: Hydroxymethylbilane <=> Uroporphyrinogen III. Reaction R03165 (NFIA_058760), as in step 4 of module M00868.
Step 6: Uroporphyrinogen III <=> Precorrin 2. 2 S-Adenosyl-L-methionine + Uroporphyrinogen III <=> 2 S-Adenosyl-L-homocysteine + Precorrin 2 (R03194, EC 2.1.1.107). Catalysed by uroporphyrin-III C-methyltransferase: NFIA_070650.
Step 7: Precorrin 2 <=> Sirohydrochlorin. Precorrin 2 + NAD+ <=> Sirohydrochlorin + NADH + H+ (R03947, EC 1.3.1.76). Catalysed by precorrin-2 dehydrogenase / sirohydrochlorin ferrochelatase: NFIA_026930.
Step 8: Sirohydrochlorin <=> Siroheme. Siroheme + 2 H+ <=> Fe2+ + Sirohydrochlorin (R02864, EC 4.99.1.4). Catalysed by precorrin-2 dehydrogenase / sirohydrochlorin ferrochelatase: NFIA_026930.

Heme biosynthesis, bacteria, glutamyl-tRNA => coproporphyrin III => heme (module M00926, partly present)
Step 1: L-Glutamyl-tRNA(Glu) <=> (S)-4-Amino-5-oxopentanoate. Reaction R04109. No gene is listed for this step.
Step 2: (S)-4-Amino-5-oxopentanoate <=> 5-Aminolevulinate. Reaction R02272. No gene is listed for this step.
Step 3: 5-Aminolevulinate <=> Porphobilinogen. Reaction R00036 (NFIA_016960), as in step 2 of module M00868.
Step 4: Porphobilinogen <=> Hydroxymethylbilane. Reaction R00084 (NFIA_064210, NFIA_075520, NFIA_083770), as in step 3 of module M00868.
Step 5: Hydroxymethylbilane <=> Uroporphyrinogen III. Reaction R03165 (NFIA_058760), as in step 4 of module M00868.
Step 6: Uroporphyrinogen III <=> Coproporphyrinogen III. Reaction R03197 (NFIA_019680), as in step 5 of module M00868.
Step 7: Coproporphyrinogen III <=> Coproporphyrin III. Coproporphyrinogen III + 3 Oxygen <=> Coproporphyrin III + 3 Hydrogen peroxide (R04178, EC 1.3.3.15). Catalysed by protoporphyrinogen/coproporphyrinogen III oxidase: NFIA_054090.
Step 8: Coproporphyrin III <=> Fe-coproporphyrin III. Fe-coproporphyrin III + 2 H+ <=> Coproporphyrin III + Fe2+ (R11329, EC 4.99.1.9). Catalysed by protoporphyrin/coproporphyrin ferrochelatase: NFIA_079520.
Step 9: Fe-coproporphyrin III <=> Heme. Reaction R11522. No gene is listed for this step.

De novo pyrimidine biosynthesis, glutamine (+ PRPP) => UMP (module M00051, partly present)
Step 1: L-Glutamine <=> Carbamoyl phosphate. 2 ATP + L-Glutamine + HCO3- + H2O <=> 2 ADP + Orthophosphate + L-Glutamate + Carbamoyl phosphate (R00575, EC 6.3.5.5). Catalysed by carbamoyl-phosphate synthase large subunit: NFIA_085480; carbamoyl-phosphate synthase small subunit: NFIA_036340; carbamoyl-phosphate synthase / aspartate carbamoyltransferase: NFIA_057010.
Step 2: Carbamoyl phosphate <=> N-Carbamoyl-L-aspartate. Carbamoyl phosphate + L-Aspartate <=> Orthophosphate + N-Carbamoyl-L-aspartate (R01397, EC 2.1.3.2). Catalysed by carbamoyl-phosphate synthase / aspartate carbamoyltransferase: NFIA_057010.
Step 3: N-Carbamoyl-L-aspartate <=> (S)-Dihydroorotate. (S)-Dihydroorotate + H2O <=> N-Carbamoyl-L-aspartate (R01993, EC 3.5.2.3). Catalysed by dihydroorotase: NFIA_094300.
Step 4: (S)-Dihydroorotate <=> Orotate. (S)-Dihydroorotate + Quinone <=> Orotate + Hydroquinone (R01868, EC 1.3.5.2). Catalysed by dihydroorotate dehydrogenase: NFIA_086310.
Step 5: Orotate + 5-Phospho-alpha-D-ribose 1-diphosphate <=> Orotidine 5'-phosphate. Orotidine 5'-phosphate + Diphosphate <=> Orotate + 5-Phospho-alpha-D-ribose 1-diphosphate (R01870, EC 2.4.2.10). Catalysed by orotate phosphoribosyltransferase: NFIA_086560.
Step 6: Orotidine 5'-phosphate <=> UMP. Reaction R00965. No gene is listed for this step.

Pantothenate biosynthesis, valine/L-aspartate => pantothenate (module M00119, partly present)
Step 1: L-Valine <=> 3-Methyl-2-oxobutanoic acid. Reaction R01214 (NFIA_022950, NFIA_085800, NFIA_109980), as in step 5 of module M00019.
Step 2: 3-Methyl-2-oxobutanoic acid <=> 2-Dehydropantoate. 5,10-Methylenetetrahydrofolate + 3-Methyl-2-oxobutanoic acid + H2O <=> Tetrahydrofolate + 2-Dehydropantoate (R01226, EC 2.1.2.11). Catalysed by 3-methyl-2-oxobutanoate hydroxymethyltransferase: NFIA_054860.
Step 3: 2-Dehydropantoate <=> (R)-Pantoate. (R)-Pantoate + NADP+ <=> 2-Dehydropantoate + NADPH + H+ (R02472, EC 1.1.1.169). Catalysed by 2-dehydropantoate 2-reductase: NFIA_070880, NFIA_102400.
Step 4: New starting compound: L-Aspartate <=> beta-Alanine. L-Aspartate <=> beta-Alanine + CO2 (R00489, EC 4.1.1.15). Catalysed by glutamate decarboxylase: NFIA_059440, NFIA_066140, NFIA_098810.
Step 5: (R)-Pantoate + beta-Alanine <=> Pantothenate. ATP + (R)-Pantoate + beta-Alanine <=> AMP + Diphosphate + Pantothenate (R02473, EC 6.3.2.1). Catalysed by pantoate--beta-alanine ligase: NFIA_076220.

Fumagillin biosynthesis, farnesyl-PP => fumagillin (module M00969, partly present)
Step 1: trans,trans-Farnesyl diphosphate <=> (+)-exo-beta-Bergamotene. Reaction R13104. No gene is listed for this step.
Step 2: (+)-exo-beta-Bergamotene <=> 5-Dehydro-6-demethoxyfumagillol. Reaction R13117. No gene is listed for this step.
Step 3: 5-Dehydro-6-demethoxyfumagillol <=> 5-Dehydro-6-demethoxy-6-hydroxyfumagillol. 5-Dehydro-6-demethoxyfumagillol + 2-Oxoglutarate + Oxygen <=> 5-Dehydro-6-demethoxy-6-hydroxyfumagillol + Succinate + CO2 (R13122, EC 1.14.11.82). Catalysed by 5-dehydro-6-demethoxyfumagillol dioxygenase: NFIA_093990.
Step 4: 5-Dehydro-6-demethoxy-6-hydroxyfumagillol <=> 5-Dehydrofumagillol. S-Adenosyl-L-methionine + 5-Dehydro-6-demethoxy-6-hydroxyfumagillol <=> S-Adenosyl-L-homocysteine + 5-Dehydrofumagillol (R13123, EC 2.1.1.387). Catalysed by 5-dehydro-6-demethoxy-6-hydroxyfumagillol O-methyltransferase: NFIA_093930.
Step 5: 5-Dehydrofumagillol <=> Fumagillol. Reaction R13106. No gene is listed for this step.
Step 6: New starting compound: Malonyl-CoA <=> Dodecapentaenoyl-[acyl-carrier protein]. Acetyl-CoA + 5 Malonyl-CoA + Acyl-carrier protein <=> Dodecapentaenoyl-[acyl-carrier protein] (R13145, EC 2.3.1.-). Catalysed by fumagillin biosynthesis polyketide synthase: NFIA_093910.
Step 7: Fumagillol + Dodecapentaenoyl-[acyl-carrier protein] <=> Prefumagillin. Fumagillol + Dodecapentaenoyl-[acyl-carrier protein] <=> Prefumagillin + Acyl-carrier protein (R13146). Catalysed by fumagillin biosynthesis transferase: NFIA_093920.
Step 8: Prefumagillin <=> Fumagillin (R13147). Catalysed by fumagillin biosynthesis monooxygenase: NFIA_093950.

Pantothenate biosynthesis, 2-oxoisovalerate/spermine => pantothenate (module M00913, partly present)
Step 1: 3-Methyl-2-oxobutanoic acid <=> 2-Dehydropantoate. Reaction R01226 (NFIA_054860), as in step 2 of module M00119.
Step 2: 2-Dehydropantoate <=> (R)-Pantoate. Reaction R02472 (NFIA_070880, NFIA_102400), as in step 3 of module M00119.
Step 3: New starting compound: Spermine <=> 3-Aminopropanal. Spermine + Oxygen + H2O <=> Spermidine + 3-Aminopropanal + Hydrogen peroxide (R09076, EC 1.5.3.16). Catalysed by polyamine oxidase: NFIA_050000, NFIA_077590.
Step 4: 3-Aminopropanal <=> beta-Alanine. 3-Aminopropanal + NAD+ + H2O <=> beta-Alanine + NADH + H+ (R00904, EC 1.2.1.3). Catalysed by aldehyde dehydrogenase (NAD+): NFIA_032990, NFIA_041770, NFIA_057120, NFIA_095930, NFIA_107580, NFIA_113710.
Step 5: (R)-Pantoate + beta-Alanine <=> Pantothenate. Reaction R02473 (NFIA_076220), as in step 5 of module M00119.

Ascorbate biosynthesis, animals, glucose-1P => ascorbate (module M00129, partly present)
Step 1: D-Glucose 1-phosphate <=> UDP-glucose. Reaction R00289 (NFIA_114560), as in step 3 of module M00549.
Step 2: UDP-glucose <=> UDP-glucuronate. UDP-glucose + H2O + 2 NAD+ <=> UDP-glucuronate + 2 NADH + 2 H+ (R00286, EC 1.1.1.22). Catalysed by UDPglucose 6-dehydrogenase: NFIA_008350, NFIA_094350.
Step 3: UDP-glucuronate <=> beta-D-Glucuronoside. Reaction R01383. No gene is listed for this step.
Step 4: beta-D-Glucuronoside <=> D-Glucuronate. Reaction R01478. No gene is listed for this step.
Step 5: D-Glucuronate <=> L-Gulonate. L-Gulonate + NADP+ <=> D-Glucuronate + NADPH + H+ (R01481, EC 1.1.1.2). Catalysed by alcohol dehydrogenase (NADP+): NFIA_015880, NFIA_065400, NFIA_096110, NFIA_114710.
Step 6: L-Gulonate <=> L-Gulono-1,4-lactone. L-Gulono-1,4-lactone + H2O <=> L-Gulonate (R02933, EC 3.1.1.17). Catalysed by gluconolactonase: NFIA_095940.
Step 7: L-Gulono-1,4-lactone => Ascorbate. Reaction R03184 then R00647 or R10053. No gene is listed for this step.

Coenzyme A biosynthesis, pantothenate => CoA (module M00120, partly present)
Step 1: Pantothenate <=> D-4'-Phosphopantothenate. ATP + Pantothenate <=> ADP + D-4'-Phosphopantothenate (R03018, EC 2.7.1.33). Catalysed by type II pantothenate kinase: NFIA_070060.
Step 2: D-4'-Phosphopantothenate <=> (R)-4'-Phosphopantothenoyl-L-cysteine. ATP + D-4'-Phosphopantothenate + L-Cysteine <=> AMP + Diphosphate + (R)-4'-Phosphopantothenoyl-L-cysteine (R04230, EC 6.3.2.51). Catalysed by phosphopantothenate---cysteine ligase (ATP): NFIA_070020.
Step 3: (R)-4'-Phosphopantothenoyl-L-cysteine <=> Pantetheine 4'-phosphate. (R)-4'-Phosphopantothenoyl-L-cysteine <=> Pantetheine 4'-phosphate + CO2 (R03269, EC 4.1.1.36). Catalysed by phosphopantothenoylcysteine decarboxylase: NFIA_110190.
Step 4: Pantetheine 4'-phosphate <=> Dephospho-CoA. Reaction R03035. No gene is listed for this step.
Step 5: Dephospho-CoA <=> CoA. ATP + Dephospho-CoA <=> ADP + CoA (R00130, EC 2.7.1.24). Catalysed by dephospho-CoA kinase: NFIA_040060.

Paspaline biosynthesis, geranylgeranyl-PP + indoleglycerol phosphate => paspaline (module M00661, partly present)
Step 1: Geranylgeranyl diphosphate + Indoleglycerol phosphate <=> 3-Geranylgeranylindole. Reaction R10349. No gene is listed for this step.
Step 2: 3-Geranylgeranylindole <=> 10,11-Epoxy-3-geranylgeranylindole. 3-Geranylgeranylindole + Oxygen + NADPH + H+ <=> 10,11-Epoxy-3-geranylgeranylindole + NADP+ + H2O (R10350, EC 1.14.13.-). Catalysed by FAD dependent monooxygenase: NFIA_096050, NFIA_100480.
Step 3: 10,11-Epoxy-3-geranylgeranylindole <=> Emindole SB (R10352). Catalysed by paspaline synthase: NFIA_100490.
Step 4: Emindole SB <=> 14,15-Epoxyemindole SB. Emindole SB + Oxygen + NADPH + H+ <=> 14,15-Epoxyemindole SB + NADP+ + H2O (R10351, EC 1.14.13.-). Catalysed by FAD dependent monooxygenase: NFIA_096050, NFIA_100480.
Step 5: 14,15-Epoxyemindole SB <=> Paspaline (R10353). Catalysed by paspaline synthase: NFIA_100490.

beta-Oxidation, peroxisome, VLCFA (module M00861, partly present)
Step 1: (6Z,9Z,12Z,15Z,18Z,21Z)-Tetracosahexaenoyl-CoA => (2E,6Z,9Z,12Z,15Z,18Z,21Z)-Tetracosaheptaenoyl-CoA. (6Z,9Z,12Z,15Z,18Z,21Z)-Tetracosahexaenoyl-CoA + Oxygen <=> (2E,6Z,9Z,12Z,15Z,18Z,21Z)-Tetracosaheptaenoyl-CoA + Hydrogen peroxide (R07934, EC 1.3.3.6). Catalysed by acyl-CoA oxidase: NFIA_027340.
Step 2: (2E,6Z,9Z,12Z,15Z,18Z,21Z)-Tetracosaheptaenoyl-CoA => (3R,6Z,9Z,12Z,15Z,18Z,21Z)-3-Hydroxytetracosahexaenoyl-CoA. Reaction R07935. No gene is listed for this step.
Step 3: (3R,6Z,9Z,12Z,15Z,18Z,21Z)-3-Hydroxytetracosahexaenoyl-CoA => (6Z,9Z,12Z,15Z,18Z,21Z)-3-Oxotetracosahexaenoyl-CoA. Reaction R07936. No gene is listed for this step.
Step 4: (6Z,9Z,12Z,15Z,18Z,21Z)-3-Oxotetracosahexaenoyl-CoA => (4Z,7Z,10Z,13Z,16Z,19Z)-Docosahexaenoyl-CoA. (4Z,7Z,10Z,13Z,16Z,19Z)-Docosahexaenoyl-CoA + Acetyl-CoA <=> CoA + (6Z,9Z,12Z,15Z,18Z,21Z)-3-Oxotetracosahexaenoyl-CoA (R07937, EC 2.3.1.16, 2.3.1.176). Catalysed by acetyl-CoA acyltransferase 1: NFIA_012900, NFIA_025050, NFIA_086620, NFIA_104910; sterol carrier protein 2: NFIA_109770.
Step 5: New starting compound: (6Z,9Z,12Z,15Z,18Z)-Tetracosapentaenoyl-CoA => (2E,6Z,9Z,12Z,15Z,18Z)-Tetracosahexaenoyl-CoA. (6Z,9Z,12Z,15Z,18Z)-Tetracosapentaenoyl-CoA + Oxygen <=> (2E,6Z,9Z,12Z,15Z,18Z)-Tetracosahexaenoyl-CoA + Hydrogen peroxide (R07950, EC 1.3.3.6). Catalysed by acyl-CoA oxidase: NFIA_027340.
Step 6: (2E,6Z,9Z,12Z,15Z,18Z)-Tetracosahexaenoyl-CoA => (3R,6Z,9Z,12Z,15Z,18Z)-3-Hydroxytetracosapentaenoyl-CoA. Reaction R07951. No gene is listed for this step.
Step 7: (3R,6Z,9Z,12Z,15Z,18Z)-3-Hydroxytetracosapentaenoyl-CoA => (6Z,9Z,12Z,15Z,18Z)-3-Oxotetracosapentaenoyl-CoA. Reaction R07952. No gene is listed for this step.
Step 8: (6Z,9Z,12Z,15Z,18Z)-3-Oxotetracosapentaenoyl-CoA => (4Z,7Z,10Z,13Z,16Z)-Docosapentaenoyl-CoA. (4Z,7Z,10Z,13Z,16Z)-Docosapentaenoyl-CoA + Acetyl-CoA <=> CoA + (6Z,9Z,12Z,15Z,18Z)-3-Oxotetracosapentaenoyl-CoA (R07953, EC 2.3.1.16, 2.3.1.176). Catalysed by acetyl-CoA acyltransferase 1: NFIA_012900, NFIA_025050, NFIA_086620, NFIA_104910; sterol carrier protein 2: NFIA_109770.

Molybdenum cofactor biosynthesis, GTP => molybdenum cofactor (module M00880, partly present)
Step 1: GTP <=> (8S)-3',8-Cyclo-7,8-dihydroguanosine 5'-triphosphate. GTP + S-Adenosyl-L-methionine + Reduced acceptor <=> (8S)-3',8-Cyclo-7,8-dihydroguanosine 5'-triphosphate + 5'-Deoxyadenosine + L-Methionine + Acceptor (R09394, EC 4.1.99.22). Catalysed by GTP 3',8-cyclase: NFIA_009060.
Step 2: (8S)-3',8-Cyclo-7,8-dihydroguanosine 5'-triphosphate <=> Precursor Z. Reaction R11372. No gene is listed for this step.
Step 3: Precursor Z <=> Molybdopterin. Precursor Z + 2 Thiocarboxy-[sulfur-carrier protein] <=> Molybdopterin + 2 Sulfur-carrier protein (R09395, EC 2.8.1.12). Catalysed by molybdopterin synthase catalytic subunit: NFIA_069890.
Step 4: Molybdopterin <=> Adenylated molybdopterin. ATP + Molybdopterin <=> Diphosphate + Adenylated molybdopterin (R09726, EC 2.7.7.75). Catalysed by gephyrin: NFIA_090780.
Step 5: Adenylated molybdopterin <=> Molybdoenzyme molybdenum cofactor. Adenylated molybdopterin + Molybdate <=> Molybdoenzyme molybdenum cofactor + AMP + H2O (R09735, EC 2.10.1.1). Catalysed by molybdopterin molybdotransferase: NFIA_061910; gephyrin: NFIA_090780.

Betaine degradation, bacteria, betaine => pyruvate (module M00975, partly present)
Step 1: Betaine <=> N,N-Dimethylglycine. Reaction R13016. No gene is listed for this step.
Step 2: N,N-Dimethylglycine <=> Sarcosine. N,N-Dimethylglycine + Tetrahydrofolate + Oxygen <=> Sarcosine + 5,10-Methylenetetrahydrofolate + Hydrogen peroxide (R01564, EC 1.5.3.10). Catalysed by dimethylglycine oxidase: NFIA_099100.
Step 3: Sarcosine <=> Glycine. Sarcosine + H2O + Oxygen <=> Glycine + Formaldehyde + Hydrogen peroxide (R00610, EC 1.5.3.1). Catalysed by sarcosine oxidase / L-pipecolate oxidase: NFIA_023580, NFIA_028080, NFIA_034400, NFIA_067160, NFIA_099070.
Step 4: Glycine <=> L-Serine. Reaction R00945 (NFIA_067820, NFIA_083520), as in step 1 of module M00141.
Step 5: L-Serine <=> Pyruvate. L-Serine <=> Pyruvate + Ammonia (R00220, EC 4.3.1.17, 4.3.1.19). Catalysed by threonine dehydratase: NFIA_062780, NFIA_108060; L-serine/L-threonine ammonia-lyase: NFIA_018580, NFIA_108360.

Guanine ribonucleotide degradation, GMP => Urate (module M00959, partly present)
Step 1: GMP <=> Guanosine. Reaction R01227. No gene is listed for this step.
Step 2: Guanosine <=> Guanine. Guanosine + Orthophosphate <=> Guanine + alpha-D-Ribose 1-phosphate (R02147, EC 2.4.2.1). Catalysed by purine-nucleoside phosphorylase: NFIA_051890.
Step 3: Guanine <=> Xanthine. Guanine + H2O <=> Xanthine + Ammonia (R01676, EC 3.5.4.3). Catalysed by guanine deaminase: NFIA_029630, NFIA_047180, NFIA_055930.
Step 4: Xanthine <=> Urate. Reaction R02103 (NFIA_094210, NFIA_105140), as in step 7 of module M00958. Alternatively: Reaction R02107 (NFIA_094210, NFIA_105140), as in step 7 of module M00958.

Inositol phosphate metabolism, PI=> PIP2 => Ins(1,4,5)P3 => Ins(1,3,4,5)P4 (module M00130, partly present)
Step 1: 1-Phosphatidyl-D-myo-inositol <=> 1-Phosphatidyl-1D-myo-inositol 4-phosphate. ATP + 1-Phosphatidyl-D-myo-inositol <=> ADP + 1-Phosphatidyl-1D-myo-inositol 4-phosphate (R03361, EC 2.7.1.67). Catalysed by phosphatidylinositol 4-kinase A: NFIA_024710; phosphatidylinositol 4-kinase type 2: NFIA_088560.
Step 2: 1-Phosphatidyl-1D-myo-inositol 4-phosphate <=> 1-Phosphatidyl-D-myo-inositol 4,5-bisphosphate. ATP + 1-Phosphatidyl-1D-myo-inositol 4-phosphate <=> ADP + 1-Phosphatidyl-D-myo-inositol 4,5-bisphosphate (R03469, EC 2.7.1.68). Catalysed by 1-phosphatidylinositol-4-phosphate 5-kinase: NFIA_071170.
Step 3: 1-Phosphatidyl-D-myo-inositol 4,5-bisphosphate <=> D-myo-Inositol 1,4,5-trisphosphate. 1-Phosphatidyl-D-myo-inositol 4,5-bisphosphate + H2O <=> D-myo-Inositol 1,4,5-trisphosphate + 1,2-Diacyl-sn-glycerol (R03435, EC 3.1.4.11). Catalysed by phosphatidylinositol phospholipase C, delta: NFIA_012260.
Step 4: D-myo-Inositol 1,4,5-trisphosphate <=> 1D-myo-Inositol 1,3,4,5-tetrakisphosphate. Reaction R03433. No gene is listed for this step.

Proline metabolism (module M00972, partly present)
Step 1: L-Ornithine <=> L-Glutamate 5-semialdehyde. L-Ornithine + 2-Oxoglutarate <=> L-Glutamate 5-semialdehyde + L-Glutamate (R00667, EC 2.6.1.13). Catalysed by ornithine--oxo-acid transaminase: NFIA_044270, NFIA_095910, NFIA_107030.
Step 2: L-Glutamate 5-semialdehyde <=> (S)-1-Pyrroline-5-carboxylate. L-Glutamate 5-semialdehyde <=> (S)-1-Pyrroline-5-carboxylate + H2O (R03314). Non-enzymatic.
Step 3: (S)-1-Pyrroline-5-carboxylate <=> L-Proline. L-Proline + NAD+ <=> (S)-1-Pyrroline-5-carboxylate + NADH + H+ (R01248, EC 1.5.1.2). Catalysed by pyrroline-5-carboxylate reductase: NFIA_003470, NFIA_072200. Alternatively: Reaction R01251 (NFIA_003470, NFIA_072200), as in step 4 of module M00015.
Step 4: L-Proline <=> (S)-1-Pyrroline-5-carboxylate. Reaction R01253. No gene is listed for this step.

Fumiquinazoline biosynthesis, tryptophan + alanine + anthranilate => fumiquinazoline (module M00901, partly present)
Step 1: L-Tryptophan + Anthranilate + L-Alanine <=> Fumiquinazoline F. Anthranilate + L-Tryptophan + L-Alanine + 3 ATP <=> Fumiquinazoline F + 3 AMP + 3 Diphosphate + H2O (R12417, EC 6.3.2.-). Catalysed by fumiquinazoline F synthetase: NFIA_057960.
Step 2: Fumiquinazoline F <=> Fumiquinazoline F-indoline-2',3'-diol. Fumiquinazoline F + 3 [Reduced NADPH---hemoprotein reductase] + 2 Oxygen <=> Fumiquinazoline F-indoline-2',3'-diol + 3 [Oxidized NADPH---hemoprotein reductase] + 2 H2O (R12418, EC 1.14.14.-). Catalysed by fumiquinazoline F monooxygenase: NFIA_057970.
Step 3: Fumiquinazoline F-indoline-2',3'-diol <=> Fumiquinazoline A. Fumiquinazoline F-indoline-2',3'-diol + L-Alanine + ATP <=> Fumiquinazoline A + AMP + Diphosphate + H2O (R12419, EC 6.3.2.-). Catalysed by fumiquinazoline A synthase: NFIA_057990.
Step 4: Fumiquinazoline A <=> Fumiquinazoline C. Reaction R12420. No gene is listed for this step.
Step 5: Fumiquinazoline C <=> Fumiquinazoline D (R12421). Non-enzymatic.

GPI-anchor remodeling (module M00983, partly present)
Step 1: C22970 <=> C22971. C22970 + H2O <=> C22971 + Hexadecanoic acid (R13398, EC 3.-.-.-). Catalysed by GPI inositol-deacylase: NFIA_026750.
Step 2: C22971 <=> C22963. C22971 + H2O <=> C22963 + Ethanolamine phosphate (R13399, EC 3.1.-.-). Catalysed by ethanolamine phosphate phosphodiesterase: NFIA_035720, NFIA_089780.
Step 3: C22963 <=> C22964. C22963 + H2O <=> C22964 + Unsaturated fatty acid (R13394, EC 3.1.1.-). Catalysed by post-GPI attachment to proteins factor 3: NFIA_018510.
Step 4: C22964 <=> C22965. Reaction R13396. No gene is listed for this step.

Catecholamine biosynthesis, tyrosine => dopamine => noradrenaline => adrenaline (module M00042, partly present)
Step 1: L-Tyrosine <=> 3,4-Dihydroxy-L-phenylalanine. L-Tyrosine + Oxygen <=> 3,4-Dihydroxy-L-phenylalanine + H2O (R00731, EC 1.14.18.1). Catalysed by tyrosinase: NFIA_001930, NFIA_007900, NFIA_045560, NFIA_102590.
Step 2: 3,4-Dihydroxy-L-phenylalanine <=> Dopamine. 3,4-Dihydroxy-L-phenylalanine <=> Dopamine + CO2 (R02080, EC 4.1.1.28). Catalysed by aromatic-L-amino-acid/L-tryptophan decarboxylase: NFIA_003370.
Step 3: Dopamine <=> L-Noradrenaline. Reaction R02535. No gene is listed for this step.
Step 4: L-Noradrenaline <=> L-Adrenaline. Reaction R02533. No gene is listed for this step.

Phosphatidylcholine (PC) biosynthesis, choline => PC (module M00090, partly present)
Step 1: Choline <=> Choline phosphate. ATP + Choline <=> ADP + Choline phosphate (R01021, EC 2.7.1.32). Catalysed by choline kinase: NFIA_009390, NFIA_101450.
Step 2: Choline phosphate <=> CDP-choline. CTP + Choline phosphate <=> Diphosphate + CDP-choline (R01890, EC 2.7.7.15). Catalysed by choline-phosphate cytidylyltransferase: NFIA_016340.
Step 3: CDP-choline <=> Phosphatidylcholine. Reaction R01321. No gene is listed for this step.

Neurosporaxanthin biosynthesis, fungi, lycopene => neurosporaxanthin (module M01042, partly present)
Step 1: Lycopene <=> 3,4-Dehydrolycopene. Reaction R07518. No gene is listed for this step.
Step 2: 3,4-Dehydrolycopene <=> Torulene. Reaction R10508. No gene is listed for this step.
Step 3: Torulene <=> 4'-Apo-beta,psi-caroten-4'-al. Torulene + Oxygen <=> 4'-Apo-beta,psi-caroten-4'-al + 3-Methyl-2-butenal (R09782, EC 1.13.11.59). Catalysed by torulene dioxygenase: NFIA_008020, NFIA_089590.
Step 4: 4'-Apo-beta,psi-caroten-4'-al <=> Neurosporaxanthin. 4'-Apo-beta,psi-caroten-4'-al + NAD+ + H2O <=> Neurosporaxanthin + NADH + H+ (R09783, EC 1.2.1.82). Catalysed by beta-apo-4'-carotenal oxygenase: NFIA_102870.

Further reactions
(25R)-3alpha,7alpha,12alpha-Trihydroxy-5beta-cholestan-26-oyl-CoA <=> (25S)-3alpha,7alpha,12alpha-Trihydroxy-5beta-cholestan-26-oyl-CoA (R08734, EC 5.1.99.4). Catalysed by alpha-methylacyl-CoA racemase: NFIA_038380.
3alpha,7alpha,12alpha-Trihydroxy-5beta-24-oxocholestanoyl-CoA <=> Choloyl-CoA. Propanoyl-CoA + Choloyl-CoA <=> CoA + 3alpha,7alpha,12alpha-Trihydroxy-5beta-24-oxocholestanoyl-CoA (R03719, EC 2.3.1.176). Catalysed by sterol carrier protein 2: NFIA_109770.
(25R)-3alpha,7alpha-Dihydroxy-5beta-cholestanoyl-CoA <=> (25S)-3alpha,7alpha-Dihydroxy-5beta-cholestanoyl-CoA (R08739, EC 5.1.99.4). Catalysed by alpha-methylacyl-CoA racemase: NFIA_038380.
3alpha,7alpha-Dihydroxy-5beta-24-oxocholestanoyl-CoA <=> Chenodeoxycholoyl-CoA. Propanoyl-CoA + Chenodeoxycholoyl-CoA <=> CoA + 3alpha,7alpha-Dihydroxy-5beta-24-oxocholestanoyl-CoA (R04811, EC 2.3.1.176). Catalysed by sterol carrier protein 2: NFIA_109770.
trans-Hex-2-enoyl-CoA <=> Hexanoyl-CoA. trans-Hex-2-enoyl-CoA + NADPH + H+ <=> Hexanoyl-CoA + NADP+ (R06985, EC 1.3.1.38). Catalysed by mitochondrial enoyl-[acyl-carrier protein] reductase / trans-2-enoyl-CoA reductase: NFIA_006420.
trans-Oct-2-enoyl-CoA <=> Octanoyl-CoA. Octanoyl-CoA + NADP+ <=> trans-Oct-2-enoyl-CoA + NADPH + H+ (R03776, EC 1.3.1.38). Catalysed by mitochondrial enoyl-[acyl-carrier protein] reductase / trans-2-enoyl-CoA reductase: NFIA_006420.
trans-Dec-2-enoyl-CoA <=> Decanoyl-CoA. Decanoyl-CoA + NADP+ <=> trans-Dec-2-enoyl-CoA + NADPH + H+ (R04753, EC 1.3.1.38). Catalysed by mitochondrial enoyl-[acyl-carrier protein] reductase / trans-2-enoyl-CoA reductase: NFIA_006420.
2-trans-Dodecenoyl-CoA <=> Lauroyl-CoA. Lauroyl-CoA + NADP+ <=> 2-trans-Dodecenoyl-CoA + NADPH + H+ (R03856, EC 1.3.1.38). Catalysed by mitochondrial enoyl-[acyl-carrier protein] reductase / trans-2-enoyl-CoA reductase: NFIA_006420.
trans-Tetradec-2-enoyl-CoA <=> Tetradecanoyl-CoA. Tetradecanoyl-CoA + NADP+ <=> trans-Tetradec-2-enoyl-CoA + NADPH + H+ (R03989, EC 1.3.1.38). Catalysed by mitochondrial enoyl-[acyl-carrier protein] reductase / trans-2-enoyl-CoA reductase: NFIA_006420.
trans-Hexadec-2-enoyl-CoA <=> Palmitoyl-CoA. Palmitoyl-CoA + NADP+ <=> trans-Hexadec-2-enoyl-CoA + NADPH + H+ (R01278, EC 1.3.1.38). Catalysed by mitochondrial enoyl-[acyl-carrier protein] reductase / trans-2-enoyl-CoA reductase: NFIA_006420.
Cycloartenol <=> 24-Methylidenecycloartanol. Cycloartenol + S-Adenosyl-L-methionine <=> 24-Methylidenecycloartanol + S-Adenosyl-L-homocysteine (R07481, EC 2.1.1.41). Catalysed by sterol 24-C-methyltransferase: NFIA_029790, NFIA_106980.
Obtusifoliol <=> 4alpha-Methyl-5alpha-ergosta-8,14,24(28)-trien-3beta-ol. Obtusifoliol + 3 [Reduced NADPH---hemoprotein reductase] + 3 Oxygen <=> 4alpha-Methyl-5alpha-ergosta-8,14,24(28)-trien-3beta-ol + Formate + 3 [Oxidized NADPH---hemoprotein reductase] + 4 H2O (R05731, EC 1.14.14.154). Catalysed by sterol 14alpha-demethylase: NFIA_024690, NFIA_109350.
4alpha-Methyl-5alpha-ergosta-8,14,24(28)-trien-3beta-ol <=> 4alpha-Methylfecosterol. 4alpha-Methyl-5alpha-ergosta-8,14,24(28)-trien-3beta-ol + NADPH + H+ <=> 4alpha-Methylfecosterol + NADP+ (R07483, EC 1.3.1.70). Catalysed by Delta14-sterol reductase: NFIA_019020, NFIA_055040, NFIA_098900.
4alpha-Methylfecosterol <=> 24-Methylenelophenol (R07484, EC 5.3.3.5). Catalysed by cholestenol Delta-isomerase: NFIA_001440, NFIA_010320.
Delta7-Avenasterol <=> 5-Dehydroavenasterol. Delta7-Avenasterol + 2 Ferrocytochrome b5 + Oxygen + 2 H+ <=> 5-Dehydroavenasterol + 2 Ferricytochrome b5 + 2 H2O (R07486, EC 1.14.19.20). Catalysed by Delta7-sterol 5-desaturase: NFIA_032490, NFIA_051710, NFIA_094510.
3-Oxopropanoate <=> 3-Hydroxypropanoate. 3-Hydroxypropanoate + NADP+ <=> 3-Oxopropanoate + NADPH + H+ (R09289, EC 1.1.1.-). Catalysed by 3-hydroxy acid dehydrogenase / malonic semialdehyde reductase: NFIA_076040.
(3S)-Citramalyl-CoA <=> Acetyl-CoA + Pyruvate (R00237, EC 4.1.3.25). Catalysed by (S)-citramalyl-CoA lyase: NFIA_103320.
OPC8-CoA <=> trans-2-Enoyl-OPC8-CoA. OPC8-CoA + FAD <=> trans-2-Enoyl-OPC8-CoA + FADH2 (R07888, EC 1.3.3.6). Catalysed by acyl-CoA oxidase: NFIA_027340.
3-Oxo-OPC8-CoA <=> OPC6-CoA. OPC6-CoA + Acetyl-CoA <=> CoA + 3-Oxo-OPC8-CoA (R07891, EC 2.3.1.16). Catalysed by acetyl-CoA acyltransferase 1: NFIA_012900, NFIA_025050, NFIA_086620, NFIA_104910.
OPC6-CoA <=> trans-2-Enoyl-OPC6-CoA. OPC6-CoA + FAD <=> trans-2-Enoyl-OPC6-CoA + FADH2 (R07892, EC 1.3.3.6). Catalysed by acyl-CoA oxidase: NFIA_027340.
3-Oxo-OPC6-CoA <=> OPC4-CoA. OPC4-CoA + Acetyl-CoA <=> CoA + 3-Oxo-OPC6-CoA (R07895, EC 2.3.1.16). Catalysed by acetyl-CoA acyltransferase 1: NFIA_012900, NFIA_025050, NFIA_086620, NFIA_104910.
OPC4-CoA <=> trans-2-Enoyl-OPC4-CoA. OPC4-CoA + FAD <=> trans-2-Enoyl-OPC4-CoA + FADH2 (R07896, EC 1.3.3.6). Catalysed by acyl-CoA oxidase: NFIA_027340.
3-Oxo-OPC4-CoA <=> (+)-7-Isojasmonic acid CoA. (+)-7-Isojasmonic acid CoA + Acetyl-CoA <=> CoA + 3-Oxo-OPC4-CoA (R07899, EC 2.3.1.16). Catalysed by acetyl-CoA acyltransferase 1: NFIA_012900, NFIA_025050, NFIA_086620, NFIA_104910.
L-Phenylalanine <=> trans-Cinnamate. L-Phenylalanine <=> trans-Cinnamate + Ammonia (R00697, EC 4.3.1.24). Catalysed by phenylalanine ammonia-lyase: NFIA_084640.
4-Coumarate <=> p-Coumaroyl-CoA. ATP + 4-Coumarate + CoA <=> AMP + Diphosphate + p-Coumaroyl-CoA (R01616, EC 6.2.1.12). Catalysed by 4-coumarate--CoA ligase: NFIA_012410.
Pyruvate <=> Oxaloacetate. ATP + Pyruvate + HCO3- <=> ADP + Orthophosphate + Oxaloacetate (R00344, EC 6.4.1.1). Catalysed by pyruvate carboxylase: NFIA_108470.
Citrate <=> Acetyl-CoA. ATP + Citrate + CoA <=> ADP + Orthophosphate + Acetyl-CoA + Oxaloacetate (R00352, EC 2.3.3.8). Catalysed by ATP citrate (pro-S)-lyase: NFIA_056420, NFIA_056430.
Norsolorinic acid <=> (1'S)-Averantin. (1'S)-Averantin + NADP+ <=> Norsolorinic acid + NADPH + H+ (R10309, EC 1.1.1.349). Catalysed by norsolorinic acid ketoreductase: NFIA_072850.
Sterigmatocystin <=> O-Methylsterigmatocystin. S-Adenosyl-L-methionine + Sterigmatocystin <=> S-Adenosyl-L-homocysteine + O-Methylsterigmatocystin (R03111, EC 2.1.1.110). Catalysed by sterigmatocystin 8-O-methyltransferase: NFIA_039440.
2-Oxoglutarate <=> L-Glutamate. L-Glutamate + NADP+ + H2O <=> 2-Oxoglutarate + Ammonia + NADPH + H+ (R00248, EC 1.4.1.4). Catalysed by glutamate dehydrogenase (NADP+): NFIA_109570.
